A KEGG organism pathway
Organism: Mycobacterium avium subsp. paratuberculosis E93 (Prokaryotes > Bacteria > Actinomycetota > Mycobacterium)
The steps and any description are KEGG's general ones. This genome's genes are matched to them by orthology.

Reaction sequence 1:
Step 1: Pyruvate + Thiamin diphosphate => 2-(alpha-Hydroxyethyl)thiamine diphosphate. Pyruvate + Thiamin diphosphate <=> 2-(alpha-Hydroxyethyl)thiamine diphosphate + CO2 (R00014, EC 1.2.4.1). Catalysed by pyruvate dehydrogenase E1 component: RE97_09155.
Step 2: 2-(alpha-Hydroxyethyl)thiamine diphosphate + Enzyme N6-(lipoyl)lysine <=> [Dihydrolipoyllysine-residue acetyltransferase] S-acetyldihydrolipoyllysine + Thiamin diphosphate (R03270, EC 1.2.4.1). Catalysed by pyruvate dehydrogenase E1 component: RE97_09155.
Step 3: [Dihydrolipoyllysine-residue acetyltransferase] S-acetyldihydrolipoyllysine <=> Acetyl-CoA + Enzyme N6-(dihydrolipoyl)lysine. Acetyl-CoA + Enzyme N6-(dihydrolipoyl)lysine <=> CoA + [Dihydrolipoyllysine-residue acetyltransferase] S-acetyldihydrolipoyllysine (R02569, EC 2.3.1.12). Catalysed by pyruvate dehydrogenase E2 component (dihydrolipoyllysine-residue acetyltransferase): RE97_09350.
- Alternative to steps 1-3: Pyruvate => Acetyl-CoA. Pyruvate + CoA + NAD+ <=> Acetyl-CoA + CO2 + NADH + H+ (R00209, EC 1.2.1.104). Catalysed by pyruvate dehydrogenase E1 component: RE97_09155; dihydrolipoyl dehydrogenase: RE97_20280; pyruvate dehydrogenase E2 component (dihydrolipoyllysine-residue acetyltransferase): RE97_09350. Alternatively: 2 Reduced ferredoxin + Acetyl-CoA + CO2 + 2 H+ <=> 2 Oxidized ferredoxin + Pyruvate + CoA (R01196, EC 1.2.7.11). Catalysed by 2-oxoglutarate/2-oxoacid ferredoxin oxidoreductase subunit alpha: RE97_07710; 2-oxoglutarate/2-oxoacid ferredoxin oxidoreductase subunit beta: RE97_07715.
Step 4: Enzyme N6-(dihydrolipoyl)lysine <=> Enzyme N6-(lipoyl)lysine. Enzyme N6-(dihydrolipoyl)lysine + NAD+ <=> Enzyme N6-(lipoyl)lysine + NADH + H+ (R07618, EC 1.8.1.4). Catalysed by dihydrolipoyl dehydrogenase: RE97_20280.

Reaction sequence 2:
Step 1: Acetyl-CoA <=> Acetyl phosphate. Acetyl-CoA + Orthophosphate <=> CoA + Acetyl phosphate (R00230, EC 2.3.1.8). Catalysed by phosphate acetyltransferase: RE97_19920.
Step 2: Acetyl phosphate <=> Acetate. ATP + Acetate <=> ADP + Acetyl phosphate (R00315, EC 2.7.2.1). Catalysed by acetate kinase: RE97_19925.

Reaction sequence 3:
Step 1: Phosphoenolpyruvate + CO2 => Oxaloacetate. Orthophosphate + Oxaloacetate <=> H2O + Phosphoenolpyruvate + CO2 (R00345, EC 4.1.1.31). Catalysed by phosphoenolpyruvate carboxylase: RE97_13345.
Step 2: Oxaloacetate <=> (S)-Malate. (S)-Malate + NAD+ <=> Oxaloacetate + NADH + H+ (R00342, EC 1.1.1.37). Catalysed by malate dehydrogenase: RE97_06330.

Further reactions:
- Pyruvate <=> Phosphoenolpyruvate. ATP + Pyruvate + Orthophosphate <=> AMP + Phosphoenolpyruvate + Diphosphate (R00206, EC 2.7.9.1). Catalysed by pyruvate, orthophosphate dikinase: RE97_05725.
- Phosphoenolpyruvate => Pyruvate. ATP + Pyruvate <=> ADP + Phosphoenolpyruvate (R00200, EC 2.7.1.40). Catalysed by pyruvate kinase: RE97_12640.
- Acetyl phosphate => Acetate. Acetyl phosphate + H2O <=> Acetate + Orthophosphate (R00317, EC 3.6.1.7). Catalysed by acylphosphatase: RE97_03985.
- Acetate <=> Acetyl adenylate. ATP + Acetate <=> Diphosphate + Acetyl adenylate (R00316, EC 6.2.1.1). Catalysed by acetyl-CoA synthetase: RE97_17220.
- Acetyl adenylate <=> Acetyl-CoA. Acetyl adenylate + CoA <=> AMP + Acetyl-CoA (R00236, EC 6.2.1.1). Catalysed by acetyl-CoA synthetase: RE97_17220.
- Acetyl-CoA => Acetoacetyl-CoA. 2 Acetyl-CoA <=> CoA + Acetoacetyl-CoA (R00238, EC 2.3.1.9). Catalysed by acetyl-CoA C-acetyltransferase: RE97_06875, RE97_07020, RE97_00375, RE97_11260, RE97_10565, RE97_15250, RE97_16525, RE97_16630, RE97_16685, RE97_14730, RE97_07135.
- Acetyl-CoA => (S)-Malate. (S)-Malate + CoA <=> Acetyl-CoA + H2O + Glyoxylate (R00472, EC 2.3.3.9). Catalysed by malate synthase: RE97_11400.
- (S)-Malate <=> Pyruvate. (S)-Malate + NAD+ <=> Pyruvate + CO2 + NADH + H+ (R00214, EC 1.1.1.38). Catalysed by malate dehydrogenase (oxaloacetate-decarboxylating): RE97_06335.
- Pyruvate => Oxaloacetate. ATP + Pyruvate + HCO3- <=> ADP + Orthophosphate + Oxaloacetate (R00344, EC 6.4.1.1). Catalysed by pyruvate carboxylase: RE97_17810.
- Pyruvate => Acetate. Pyruvate + Ubiquinone + H2O <=> Acetate + Ubiquinol + CO2 (R03145, EC 1.2.5.1). Catalysed by pyruvate dehydrogenase (quinone): RE97_02570.
- Acetyl-CoA => Malonyl-CoA. ATP + Acetyl-CoA + HCO3- <=> ADP + Orthophosphate + Malonyl-CoA (R00742, EC 6.4.1.2). Catalysed by acetyl-CoA/propionyl-CoA/long-chain acyl-CoA carboxylase, biotin carboxylase, biotin carboxyl carrier protein: RE97_01810; acetyl-CoA/propionyl-CoA carboxylase carboxyl transferase subunit: RE97_09125.
- Acetyl-CoA => alpha-Isopropylmalate. alpha-Isopropylmalate + CoA <=> Acetyl-CoA + 3-Methyl-2-oxobutanoic acid + H2O (R01213, EC 2.3.3.13). Catalysed by 2-isopropylmalate synthase: RE97_17710.
- Phosphoenolpyruvate => Pyruvate. Nucleoside triphosphate + Pyruvate <=> NDP + Phosphoenolpyruvate (R02320, EC 2.7.1.40). Catalysed by pyruvate kinase: RE97_12640.
- Oxaloacetate <=> Phosphoenolpyruvate. GTP + Oxaloacetate <=> GDP + Phosphoenolpyruvate + CO2 (R00431, EC 4.1.1.32). Catalysed by phosphoenolpyruvate carboxykinase (GTP): RE97_00600.
- Oxaloacetate <=> Phosphoenolpyruvate. ITP + Oxaloacetate <=> IDP + Phosphoenolpyruvate + CO2 (R00726, EC 4.1.1.32). Catalysed by phosphoenolpyruvate carboxykinase (GTP): RE97_00600.
- (S)-Malate <=> Fumarate. (S)-Malate <=> Fumarate + H2O (R01082, EC 4.2.1.2). Catalysed by fumarate hydratase, class II: aspA (RE97_05575).
- (S)-Malate <=> Oxaloacetate. (S)-Malate + FAD <=> Oxaloacetate + FADH2 (R01257, EC 1.1.5.4). Catalysed by malate dehydrogenase (quinone): RE97_04345.
- (S)-Lactate => Pyruvate. (S)-Lactate + 2 Ferricytochrome c <=> Pyruvate + 2 Ferrocytochrome c + 2 H+ (R00196, EC 1.1.2.3). Catalysed by L-lactate dehydrogenase (cytochrome): RE97_11220.
- (S)-Lactate => Acetate. (S)-Lactate + Oxygen <=> Acetate + CO2 + H2O (R00319, EC 1.13.12.4). Catalysed by lactate 2-monooxygenase: RE97_01385, RE97_04155.
- Ethanol <=> Acetaldehyde. Ethanol + NADP+ <=> Acetaldehyde + NADPH + H+ (R00746, EC 1.1.1.2). Catalysed by alcohol dehydrogenase (NADP+): RE97_03440.
- Acetaldehyde <=> Acetyl-CoA. Acetaldehyde + CoA + NAD+ <=> Acetyl-CoA + NADH + H+ (R00228, EC 1.2.1.10). Catalysed by acetaldehyde dehydrogenase: RE97_16575.
- Acetaldehyde <=> Acetate. Acetaldehyde + NAD+ + H2O <=> Acetate + NADH + H+ (R00710, EC 1.2.1.3). Catalysed by aldehyde dehydrogenase (NAD+): RE97_00985, RE97_16225, RE97_00525, RE97_01250, RE97_06110, RE97_15420, RE97_07375.
- Acetaldehyde <=> Acetate. Acetaldehyde + NADP+ + H2O <=> Acetate + NADPH + H+ (R00711, EC 1.2.1.-). Catalysed by aldehyde dehydrogenase: RE97_20260.
- Ethanol <=> Acetaldehyde. Ethanol + NAD+ <=> Acetaldehyde + NADH + H+ (R00754, EC 1.1.1.1). Catalysed by S-(hydroxymethyl)glutathione dehydrogenase / alcohol dehydrogenase: RE97_16260; alcohol dehydrogenase, propanol-preferring: RE97_11290.
- (R)-S-Lactoylglutathione => (R)-Lactate. (R)-S-Lactoylglutathione + H2O <=> Glutathione + (R)-Lactate (R01736, EC 3.1.2.6). Catalysed by hydroxyacylglutathione hydrolase: RE97_13930.
- (R)-S-Lactoylglutathione <=> Methylglyoxal. (R)-S-Lactoylglutathione <=> Glutathione + Methylglyoxal (R02530, EC 4.4.1.5). Catalysed by lactoylglutathione lyase: RE97_00450, RE97_17520, RE97_08980.

Compounds on the reference map, across all species:
Pyruvate; Acetyl-CoA; Acetate; Oxaloacetate; Succinate; Formate; Thiamin diphosphate; Phosphoenolpyruvate; Malonyl-CoA; Acetaldehyde; Fumarate; (S)-Malate; (S)-Lactate; Acetyl phosphate; (R)-Lactate; Acetoacetyl-CoA; (S)-Lactaldehyde; Ethanol; Methylglyoxal; (R)-Lactaldehyde; (R)-2-Hydroxybutane-1,2,4-tricarboxylate; (R)-2-Ethylmalate; alpha-Isopropylmalate; Acetylenedicarboxylate; (R)-S-Lactoylglutathione; 2-Hydroxyethylenedicarboxylate; 2-(alpha-Hydroxyethyl)thiamine diphosphate; Acetyl adenylate; 2-Propylmalate; Enzyme N6-(lipoyl)lysine; Enzyme N6-(dihydrolipoyl)lysine; [Dihydrolipoyllysine-residue acetyltransferase] S-acetyldihydrolipoyllysine

The pathway described above: Pyruvate metabolism - Mycobacterium avium subsp. paratuberculosis E93
KEGG pathway mavu00620
Class: Metabolism > Carbohydrate metabolism

Modules complete in this genome:
- Phosphate acetyltransferase-acetate kinase pathway, acetyl-CoA => acetate (M00579)
- CAM (Crassulacean acid metabolism), dark (M00168)
- Pyruvate oxidation, pyruvate => acetyl-CoA (M00307)

Related pathways:
- Glycolysis / Gluconeogenesis; Citrate cycle (TCA cycle); Fatty acid biosynthesis; Alanine, aspartate and glutamate metabolism; Glycine, serine and threonine metabolism; Valine, leucine and isoleucine biosynthesis; Lysine biosynthesis; Glyoxylate and dicarboxylate metabolism; Propanoate metabolism; Butanoate metabolism; Nicotinate and nicotinamide metabolism; Biosynthesis of enediyne antibiotics
